vanillin and vanillate degradation II in Megasphaera sp. MJR8396C
Subsystem of 2775506928_genes (wtscott31/megasphaera-mjr8396c-gem), a genome-scale metabolic model of Megasphaera sp. MJR8396C. It holds 3 reactions and 2 genes.

1. vanillin:NAD oxidoreductase (rxn03969_c0), EC 1.2.1.67
   H2O + NAD + Vanillin -> 2 H+ + NADH + Vanillate  (cytosol)
   Genes: 2776383028 or 2776383276

2. G6PDH1 (rxn10902_c0), EC 1.2.1.67
   NAD + D-glucose-6-phosphate -> H+ + NADH + 6-phospho-D-glucono-1-5-lactone  (cytosol)
   Genes: 2776383028 or 2776383276

3. Vanillin: NAD oxidoreductase (34dhbald) (rxn12681_c0), EC 1.2.1.67
   H2O + NAD + Protocatechualdehyde <-> H+ + NADH + Protocatechuate  (cytosol)
   Genes: 2776383028 or 2776383276

Genes: 2776383028, 2776383276